# Metabolic pathways - Cuculus canorus (common cuckoo) (part 6 of 13)
KEGG pathway cuca01100
Organism: Cuculus canorus (common cuckoo) (Eukaryotes > Animals > Birds > other Neoaves)
Genes are placed on KEGG's reference pathway by orthology. The organism may not use every step.
Only part of this genome's gene assignments is listed here.

NAD biosynthesis, tryptophan => quinolinate => NAD (module M00912, partly present):
(8) Nicotinate D-ribonucleotide <=> Deamino-NAD+. ATP + Nicotinate D-ribonucleotide <=> Diphosphate + Deamino-NAD+ (R03005, EC 2.7.7.1, 2.7.7.18). Catalysed by nicotinamide mononucleotide adenylyltransferase: NMNAT3 (104054246), NMNAT2 (104058593), NMNAT1 (104060539).
(9) Deamino-NAD+ <=> NAD+. ATP + Deamino-NAD+ + L-Glutamine + H2O <=> AMP + Diphosphate + NAD+ + L-Glutamate (R00257, EC 6.3.5.1). Catalysed by NAD+ synthase (glutamine-hydrolysing): NADSYN1 (104062249).

De novo pyrimidine biosynthesis, glutamine (+ PRPP) => UMP (module M00051, partly present):
(1) L-Glutamine <=> Carbamoyl phosphate. 2 ATP + L-Glutamine + HCO3- + H2O <=> 2 ADP + Orthophosphate + L-Glutamate + Carbamoyl phosphate (R00575, EC 6.3.5.5). Catalysed by carbamoyl-phosphate synthase / aspartate carbamoyltransferase / dihydroorotase: CAD (104068795).
(2) Carbamoyl phosphate <=> N-Carbamoyl-L-aspartate. Carbamoyl phosphate + L-Aspartate <=> Orthophosphate + N-Carbamoyl-L-aspartate (R01397, EC 2.1.3.2). Catalysed by carbamoyl-phosphate synthase / aspartate carbamoyltransferase / dihydroorotase: CAD.
(3) N-Carbamoyl-L-aspartate <=> (S)-Dihydroorotate. (S)-Dihydroorotate + H2O <=> N-Carbamoyl-L-aspartate (R01993, EC 3.5.2.3). Catalysed by carbamoyl-phosphate synthase / aspartate carbamoyltransferase / dihydroorotase: CAD.
(4) (S)-Dihydroorotate <=> Orotate. (S)-Dihydroorotate + Quinone <=> Orotate + Hydroquinone (R01868, EC 1.3.5.2). Catalysed by dihydroorotate dehydrogenase: DHODH (104061278).
(5) Orotate + 5-Phospho-alpha-D-ribose 1-diphosphate <=> Orotidine 5'-phosphate. Orotidine 5'-phosphate + Diphosphate <=> Orotate + 5-Phospho-alpha-D-ribose 1-diphosphate (R01870, EC 2.4.2.10). Catalysed by uridine monophosphate synthetase: UMPS (104068624).
(6) Orotidine 5'-phosphate <=> UMP. Orotidine 5'-phosphate <=> UMP + CO2 (R00965, EC 4.1.1.23). Catalysed by uridine monophosphate synthetase: UMPS.

Malonate semialdehyde pathway, propanoyl-CoA => acetyl-CoA (module M00013, partly present):
(1) Propanoyl-CoA <=> Propenoyl-CoA. Electron-transferring flavoprotein + Propanoyl-CoA <=> Reduced electron-transferring flavoprotein + Propenoyl-CoA (R04432, EC 1.3.8.1). Catalysed by butyryl-CoA dehydrogenase: ACADS. Alternatively: Propanoyl-CoA + Oxygen <=> Propenoyl-CoA + Hydrogen peroxide (R12356, EC 1.3.3.6). Catalysed by acyl-CoA oxidase: ACOX1, ACOX3.
(2) Propenoyl-CoA <=> 3-Hydroxypropionyl-CoA. 3-Hydroxypropionyl-CoA <=> Propenoyl-CoA + H2O (R03045, EC 4.2.1.17). Catalysed by enoyl-CoA hydratase: ECHS1; enoyl-CoA hydratase / 3-hydroxyacyl-CoA dehydrogenase / 3,2-trans-enoyl-CoA isomerase: EHHADH; enoyl-CoA hydratase / long-chain 3-hydroxyacyl-CoA dehydrogenase: HADHA.
(3) 3-Hydroxypropionyl-CoA <=> 3-Hydroxypropanoate. 3-Hydroxypropanoate + CoA <=> 3-Hydroxypropionyl-CoA + H2O (R03158, EC 3.1.2.4). Catalysed by 3-hydroxyisobutyryl-CoA hydrolase: HIBCH (104058342).
(4) 3-Hydroxypropanoate <=> 3-Oxopropanoate. Reaction R01608.
(5) 3-Oxopropanoate <=> Acetyl-CoA. 3-Oxopropanoate + CoA + NAD+ <=> Acetyl-CoA + CO2 + NADH + H+ (R00705, EC 1.2.1.18, 1.2.1.27). Catalysed by malonate-semialdehyde dehydrogenase (acetylating) / methylmalonate-semialdehyde dehydrogenase: ALDH6A1 (104061660). Alternatively: 3-Oxopropanoate + CoA + NADP+ <=> Acetyl-CoA + CO2 + NADPH + H+ (R00706, EC 1.2.1.18). Catalysed by malonate-semialdehyde dehydrogenase (acetylating) / methylmalonate-semialdehyde dehydrogenase: ALDH6A1.

C5 isoprenoid biosynthesis, mevalonate pathway (module M00095, partly present):
(1) Acetyl-CoA <=> Acetoacetyl-CoA. Reaction R00238 (ACAT1, ACAT2, ACAA2, HADHB, ACAA1), as in step 28 of module M00087.
(2) Acetoacetyl-CoA + Acetyl-CoA <=> (S)-3-Hydroxy-3-methylglutaryl-CoA. (S)-3-Hydroxy-3-methylglutaryl-CoA + CoA <=> Acetyl-CoA + H2O + Acetoacetyl-CoA (R01978, EC 2.3.3.10). Catalysed by hydroxymethylglutaryl-CoA synthase: HMGCS1 (104062806), HMGCS2 (104063312).
(3) (S)-3-Hydroxy-3-methylglutaryl-CoA <=> (R)-Mevalonate. (R)-Mevalonate + CoA + 2 NADP+ <=> (S)-3-Hydroxy-3-methylglutaryl-CoA + 2 NADPH + 2 H+ (R02082, EC 1.1.1.34). Catalysed by hydroxymethylglutaryl-CoA reductase (NADPH): HMGCR (104056378).
(4) (R)-Mevalonate <=> (R)-5-Phosphomevalonate. ATP + (R)-Mevalonate <=> ADP + (R)-5-Phosphomevalonate (R02245, EC 2.7.1.36). Catalysed by mevalonate kinase: MVK (104058909).
(5) (R)-5-Phosphomevalonate <=> (R)-5-Diphosphomevalonate. Reaction R03245.
(6) (R)-5-Diphosphomevalonate <=> Isopentenyl diphosphate. ATP + (R)-5-Diphosphomevalonate <=> ADP + Orthophosphate + Isopentenyl diphosphate + CO2 (R01121, EC 4.1.1.33). Catalysed by diphosphomevalonate decarboxylase: MVD (104061305).
(7) Isopentenyl diphosphate <=> Dimethylallyl diphosphate (R01123, EC 5.3.3.2). Catalysed by isopentenyl-diphosphate Delta-isomerase: IDI1 (104057001).

Heme biosynthesis, bacteria, glutamyl-tRNA => coproporphyrin III => heme (module M00926, partly present):
(1) L-Glutamyl-tRNA(Glu) <=> (S)-4-Amino-5-oxopentanoate. Reaction R04109.
(2) (S)-4-Amino-5-oxopentanoate <=> 5-Aminolevulinate. Reaction R02272.
(3) 5-Aminolevulinate <=> Porphobilinogen. Reaction R00036 (ALAD), as in step 2 of module M00868.
(4) Porphobilinogen <=> Hydroxymethylbilane. Reaction R00084 (HMBS), as in step 3 of module M00868.
(5) Hydroxymethylbilane <=> Uroporphyrinogen III. Reaction R03165 (UROS), as in step 4 of module M00868.
(6) Uroporphyrinogen III <=> Coproporphyrinogen III. Reaction R03197 (UROD), as in step 5 of module M00868.
(7) Coproporphyrinogen III <=> Coproporphyrin III. Coproporphyrinogen III + 3 Oxygen <=> Coproporphyrin III + 3 Hydrogen peroxide (R04178, EC 1.3.3.15). Catalysed by protoporphyrinogen/coproporphyrinogen III oxidase: PPOX.
(8) Coproporphyrin III <=> Fe-coproporphyrin III. Fe-coproporphyrin III + 2 H+ <=> Coproporphyrin III + Fe2+ (R11329, EC 4.99.1.9). Catalysed by protoporphyrin/coproporphyrin ferrochelatase: FECH.
(9) Fe-coproporphyrin III <=> Heme. Reaction R11522.

C19-Steroid hormone biosynthesis (androgen backdoor pathway), pregnenolone => androsterone => dihydrotestosterone (module M00977, partly present):
(1) Pregnenolone <=> 17alpha-Hydroxypregnenolone. Reaction R03783 (104059767), as in step 1 of module M00110.
(2) 17alpha-Hydroxypregnenolone <=> 17alpha-Hydroxyprogesterone. 17alpha-Hydroxypregnenolone + NAD+ <=> 17alpha-Hydroxyprogesterone + NADH + H+ (R03327, EC 1.1.1.145, 5.3.3.1). Catalysed by 3beta-hydroxy-Delta5-steroid dehydrogenase / steroid Delta-isomerase: 104055667.
(3) 17alpha-Hydroxyprogesterone <=> 5alpha-Pregnan-17alpha-ol-3,20-dione. 5alpha-Pregnan-17alpha-ol-3,20-dione + NADP+ <=> 17alpha-Hydroxyprogesterone + NADPH + H+ (R13215, EC 1.3.1.22). Catalysed by 3-oxo-5-alpha-steroid 4-dehydrogenase 1: SRD5A1.
(4) 5alpha-Pregnan-17alpha-ol-3,20-dione <=> 5alpha-Pregnane-3alpha,17alpha-diol-20-one. Reaction R13216 or R13217.
(5) 5alpha-Pregnane-3alpha,17alpha-diol-20-one <=> Androsterone. 5alpha-Pregnane-3alpha,17alpha-diol-20-one + [Reduced NADPH---hemoprotein reductase] + Oxygen <=> Androsterone + Acetate + [Oxidized NADPH---hemoprotein reductase] + H2O (R13218, EC 1.14.14.32). Catalysed by steroid 17alpha-monooxygenase / 17alpha-hydroxyprogesterone deacetylase: 104059767.
(6) Androsterone <=> Androstan-3alpha,17beta-diol. Androsterone + NADPH + H+ <=> Androstan-3alpha,17beta-diol + NADP+ (R13219, EC 1.1.1.64). Catalysed by testosterone 17beta-dehydrogenase (NADP+): HSD17B3.
(7) Androstan-3alpha,17beta-diol <=> Dihydrotestosterone. Androstan-3alpha,17beta-diol + NAD+ <=> Dihydrotestosterone + NADH + H+ (R04330, EC 1.1.1.-). Catalysed by 11-cis-retinol dehydrogenase / 3alpha-hydroxysteroid dehydrogenase: RDH5 (128849462); retinol dehydrogenase / 3alpha-hydroxysteroid dehydrogenase: 104054618.

O-glycan biosynthesis, mucin type core (module M00056, partly present):
(1) [Protein]-L-serine + UDP-N-acetyl-D-galactosamine <=> Tn antigen. UDP-N-acetyl-D-galactosamine + [Protein]-L-serine <=> UDP + Tn antigen (R05907, EC 2.4.1.41). Catalysed by polypeptide N-acetylgalactosaminyltransferase: GALNT3 (104054535), GALNT9 (104054667), GALNT13 (104056190), GALNT11 (104056993), GALNT4 (104058426), GALNT15 (104059170), GALNT6 (104059890), GALNT2 (104060332), GALNT1 (104061111), GALNT12 (104061197), GALNT18 (104061839), GALNT16 (104062798), GALNT10 (104063090), GALNTL6 (104063971), GALNT7 (104063976), GALNT17 (104064670), GALNT14 (104065689).
(2) Tn antigen <=> Thomsen-Friedenreich antigen. UDP-D-galactose + Tn antigen <=> UDP + Thomsen-Friedenreich antigen (R05908, EC 2.4.1.122). Catalysed by glycoprotein-N-acetylgalactosamine 3-beta-galactosyltransferase: C1GALT1 (104060917); C1GALT1-specific chaperone 1: C1GALT1C1 (104064039).
(3) Thomsen-Friedenreich antigen <=> (Gal)1 (GalNAc)1 (GlcNAc)1 (Ser/Thr)1. UDP-N-acetyl-D-glucosamine + Thomsen-Friedenreich antigen <=> UDP + G00025 (R05912, EC 2.4.1.102). Catalysed by beta-1,3-galactosyl-O-glycosyl-glycoprotein beta-1,6-N-acetylglucosaminyltransferase: GCNT1 (104058399); N-acetylglucosaminyltransferase 3, mucin type: GCNT3 (104054357); beta-1,6-N-acetylglucosaminyltransferase 4: GCNT4 (104056377).
(4) From the product of step 1: Tn antigen <=> (GalNAc)1 (GlcNAc)1 (Ser/Thr)1. Reaction R05909.
(5) (GalNAc)1 (GlcNAc)1 (Ser/Thr)1 <=> (GalNAc)1 (GlcNAc)2 (Ser/Thr)1. UDP-N-acetyl-D-glucosamine + G00028 <=> UDP + G00029 (R05915, EC 2.4.1.148). Catalysed by N-acetylglucosaminyltransferase 3, mucin type: GCNT3.
(6) From the product of step 1: Tn antigen <=> (GalNAc)1 (GlcNAc)1 (Ser/Thr)1. UDP-N-acetyl-D-glucosamine + Tn antigen <=> UDP + G00031 (R05910, EC 2.4.1.102). Catalysed by beta-1,3-galactosyl-O-glycosyl-glycoprotein beta-1,6-N-acetylglucosaminyltransferase: GCNT1.

Urea cycle (module M00029, partly present):
(1) Ammonia <=> Carbamoyl phosphate. 2 ATP + Ammonia + CO2 + H2O <=> 2 ADP + Orthophosphate + Carbamoyl phosphate (R00149, EC 6.3.4.16). Catalysed by carbamoyl-phosphate synthase (ammonia): CPS1 (104064581).
(2) Carbamoyl phosphate + L-Ornithine <=> L-Citrulline. Carbamoyl phosphate + L-Ornithine <=> Orthophosphate + L-Citrulline (R01398, EC 2.1.3.3). Catalysed by ornithine carbamoyltransferase: OTC (104057274).
(3) L-Citrulline + L-Aspartate <=> N-(L-Arginino)succinate. Reaction R01954.
(4) N-(L-Arginino)succinate <=> L-Arginine + Fumarate. N-(L-Arginino)succinate <=> Fumarate + L-Arginine (R01086, EC 4.3.2.1). Catalysed by argininosuccinate lyase: 104056157, 104058660.
(5) L-Arginine <=> L-Ornithine + Urea. Reaction R00551 (ARG2), as in step 1 of module M00134.

NAD biosynthesis, aspartate => quinolinate => NAD (module M00115, partly present):
(1) L-Aspartate <=> Iminoaspartate. L-Aspartate + NAD+ <=> Iminoaspartate + NADH + H+ (R07410, EC 1.4.1.21). Catalysed by aspartate dehydrogenase: ASPDH (128849771). Alternatively: L-Aspartate + NADP+ <=> Iminoaspartate + NADPH + H+ (R07407, EC 1.4.1.21). Catalysed by aspartate dehydrogenase: ASPDH.
(2) Iminoaspartate <=> Quinolinate. Reaction R04292.
(3) Quinolinate <=> Nicotinate D-ribonucleotide. Reaction R03348.
(4) Nicotinate D-ribonucleotide <=> Deamino-NAD+. Reaction R03005 (NMNAT3, NMNAT2, NMNAT1), as in step 8 of module M00912.
(5) Deamino-NAD+ <=> NAD+. Reaction R00257 (NADSYN1), as in step 9 of module M00912.

Lipoic acid biosynthesis, plants and bacteria, octanoyl-ACP => dihydrolipoyl-E2/H (module M00881, partly present):
(1) Octanoyl-[acp] <=> [Lipoyl-carrier protein E2]-N6-octanoyl-L-lysine. Octanoyl-[acp] + Lipoyl-carrier protein E2 <=> [Lipoyl-carrier protein E2]-N6-octanoyl-L-lysine + Acyl-carrier protein (R12427, EC 2.3.1.181). Catalysed by lipoyltransferase 1: LIPT1.
(2) [Lipoyl-carrier protein E2]-N6-octanoyl-L-lysine <=> Enzyme N6-(dihydrolipoyl)lysine. [Lipoyl-carrier protein E2]-N6-octanoyl-L-lysine + [Fe-S] cluster scaffold protein carrying a [4Fe-4S]2+ cluster + 2 S-Adenosyl-L-methionine + 2 Reduced [2Fe-2S] ferredoxin + 8 H+ <=> Enzyme N6-(dihydrolipoyl)lysine + [Fe-S] cluster scaffold protein + 2 Hydrogen sulfide + 4 Fe2+ + 2 L-Methionine + 2 5'-Deoxyadenosine + 2 Oxidized [2Fe-2S] ferredoxin (R12423, EC 2.8.1.8). Catalysed by lipoyl synthase: LIAS.
(3) From the substrate of step 1: Octanoyl-[acp] <=> [Glycine cleavage system H]-N6-octanoyl-L-lysine. Reaction R12428 (LIPT2), as in step 1 of module M00883.
(4) [Glycine cleavage system H]-N6-octanoyl-L-lysine <=> Dihydrolipoylprotein. Reaction R12424 (LIAS), as in step 2 of module M00883.

Molybdenum cofactor biosynthesis, GTP => molybdenum cofactor (module M00880, partly present):
(1) GTP <=> (8S)-3',8-Cyclo-7,8-dihydroguanosine 5'-triphosphate. GTP + S-Adenosyl-L-methionine + Reduced acceptor <=> (8S)-3',8-Cyclo-7,8-dihydroguanosine 5'-triphosphate + 5'-Deoxyadenosine + L-Methionine + Acceptor (R09394, EC 4.1.99.22). Catalysed by GTP 3',8-cyclase / cyclic pyranopterin monophosphate synthase: MOCS1 (104062223).
(2) (8S)-3',8-Cyclo-7,8-dihydroguanosine 5'-triphosphate <=> Precursor Z. (8S)-3',8-Cyclo-7,8-dihydroguanosine 5'-triphosphate + H2O <=> Precursor Z + Diphosphate (R11372, EC 4.6.1.17). Catalysed by GTP 3',8-cyclase / cyclic pyranopterin monophosphate synthase: MOCS1.
(3) Precursor Z <=> Molybdopterin. Reaction R09395.
(4) Molybdopterin <=> Adenylated molybdopterin. ATP + Molybdopterin <=> Diphosphate + Adenylated molybdopterin (R09726, EC 2.7.7.75). Catalysed by gephyrin: GPHN (104062893).
(5) Adenylated molybdopterin <=> Molybdoenzyme molybdenum cofactor. Adenylated molybdopterin + Molybdate <=> Molybdoenzyme molybdenum cofactor + AMP + H2O (R09735, EC 2.10.1.1). Catalysed by gephyrin: GPHN.

Betaine degradation, bacteria, betaine => pyruvate (module M00975, partly present):
(1) Betaine <=> N,N-Dimethylglycine. Reaction R13016.
(2) N,N-Dimethylglycine <=> Sarcosine. Reaction R01565 (DMGDH), as in step 2 of module M00974.
(3) Sarcosine <=> Glycine. Sarcosine + H2O + Oxygen <=> Glycine + Formaldehyde + Hydrogen peroxide (R00610, EC 1.5.3.1). Catalysed by sarcosine oxidase / L-pipecolate oxidase: PIPOX (104058728).
(4) Glycine <=> L-Serine. Reaction R00945 (SHMT1, SHMT2), as in step 1 of module M00141.
(5) L-Serine <=> Pyruvate. L-Serine <=> Pyruvate + Ammonia (R00220, EC 4.3.1.17, 4.3.1.19). Catalysed by threonine dehydratase: 104063056; L-serine/L-threonine ammonia-lyase: SDSL (128853934).

C21-Steroid hormone biosynthesis, progesterone => cortisol/cortisone (module M00109, partly present):
(1) Progesterone <=> 17alpha-Hydroxyprogesterone. Progesterone + [Reduced NADPH---hemoprotein reductase] + Oxygen <=> 17alpha-Hydroxyprogesterone + [Oxidized NADPH---hemoprotein reductase] + H2O (R02211, EC 1.14.14.19). Catalysed by steroid 17alpha-monooxygenase / 17alpha-hydroxyprogesterone deacetylase: 104059767.
(2) 17alpha-Hydroxyprogesterone <=> 11-Deoxycortisol. Reaction R03326.
(3) 11-Deoxycortisol <=> Cortisol. Reaction R02843.
(4) Cortisol <=> Cortisone. Cortisol + NAD+ <=> Cortisone + NADH + H+ (R02834, EC 1.1.1.-). Catalysed by corticosteroid 11-beta-dehydrogenase isozyme 2: HSD11B2 (104068378). Alternatively: Cortisol + NADP+ <=> Cortisone + NADPH + H+ (R02836, EC 1.1.1.146). Catalysed by corticosteroid 11-beta-dehydrogenase isozyme 1: 104060006, 104060020, HSD11B1L (104064812).

Inositol phosphate metabolism, Ins(1,3,4,5)P4 => Ins(1,3,4)P3 => myo-inositol (module M00131, partly present):
(1) 1D-myo-Inositol 1,3,4,5-tetrakisphosphate <=> 1D-myo-Inositol 1,3,4-trisphosphate. 1D-myo-Inositol 1,3,4,5-tetrakisphosphate + H2O <=> 1D-myo-Inositol 1,3,4-trisphosphate + Orthophosphate (R03430, EC 3.1.3.56). Catalysed by inositol polyphosphate 5-phosphatase INPP5A: INPP5A (104063108); inositol polyphosphate 5-phosphatase INPP5J/K: INPP5K (104058636), INPP5J (104062581).
(2) 1D-myo-Inositol 1,3,4-trisphosphate <=> D-myo-Inositol 3,4-bisphosphate. Reaction R03427.
(3) D-myo-Inositol 3,4-bisphosphate <=> 1D-myo-Inositol 3-phosphate. D-myo-Inositol 3,4-bisphosphate + H2O <=> 1D-myo-Inositol 3-phosphate + Orthophosphate (R04372, EC 3.1.3.66). Catalysed by inositol polyphosphate-4-phosphatase: INPP4A (104056658), INPP4B (104063027).
(4) 1D-myo-Inositol 3-phosphate <=> myo-Inositol. 1D-myo-Inositol 3-phosphate + H2O <=> myo-Inositol + Orthophosphate (R01187, EC 3.1.3.25). Catalysed by myo-inositol-1(or 4)-monophosphatase: IMPA2 (104065533), IMPA1 (104068095).

Glycosaminoglycan biosynthesis, linkage tetrasaccharide (module M00057, partly present):
(1) [Protein]-L-serine <=> (Xyl)1 (Ser)1. UDP-D-xylose + [Protein]-L-serine <=> UDP + G00154 (R05925, EC 2.4.2.26). Catalysed by protein xylosyltransferase: XYLT2 (104062011), XYLT1 (104063819).
(2) (Xyl)1 (Ser)1 <=> (Gal)1 (Xyl)1 (Ser)1. UDP-D-galactose + G00154 <=> UDP + G00155 (R05926, EC 2.4.1.133). Catalysed by xylosylprotein 4-beta-galactosyltransferase: B4GALT7 (104065588).
(3) (Gal)1 (Xyl)1 (Ser)1 <=> (Gal)2 (Xyl)1 (Ser)1. UDP-D-galactose + G00155 <=> UDP + G00156 (R05927, EC 2.4.1.134). Catalysed by galactosylxylosylprotein 3-beta-galactosyltransferase: B3GALT6 (104055619).
(4) (Gal)2 (Xyl)1 (Ser)1 <=> (Gal)2 (GlcA)1 (Xyl)1 (Ser)1. Reaction R05928.

Conjugated bile acid biosynthesis, cholate => taurocholate/glycocholate (module M00106, partly present):
(1) Cholic acid <=> Choloyl-CoA. Reaction R02794.
(2) Choloyl-CoA <=> Taurocholate. Choloyl-CoA + Taurine <=> CoA + Taurocholate (R03720, EC 2.3.1.65). Catalysed by bile acid-CoA:amino acid N-acyltransferase: 104063337.
(3) From the product of step 1: Choloyl-CoA <=> Glycocholate. Choloyl-CoA + Glycine <=> CoA + Glycocholate (R03718, EC 2.3.1.65). Catalysed by bile acid-CoA:amino acid N-acyltransferase: 104063337.

Phosphatidylethanolamine (PE) biosynthesis, PA => PS => PE (module M00093, partly present):
(1) Phosphatidate <=> CDP-diacylglycerol. CTP + Phosphatidate <=> Diphosphate + CDP-diacylglycerol (R01799, EC 2.7.7.41). Catalysed by phosphatidate cytidylyltransferase: CDS1 (104058092), CDS2 (104065521).
(2) CDP-diacylglycerol <=> Phosphatidylserine. Reaction R01800.
(3) Phosphatidylserine <=> Phosphatidylethanolamine. Phosphatidylserine <=> Phosphatidylethanolamine + CO2 (R02055, EC 4.1.1.65). Catalysed by phosphatidylserine decarboxylase: PISD (104068433).

Further reactions:
* Obtusifoliol <=> 4alpha-Methyl-5alpha-ergosta-8,14,24(28)-trien-3beta-ol. Obtusifoliol + 3 [Reduced NADPH---hemoprotein reductase] + 3 Oxygen <=> 4alpha-Methyl-5alpha-ergosta-8,14,24(28)-trien-3beta-ol + Formate + 3 [Oxidized NADPH---hemoprotein reductase] + 4 H2O (R05731, EC 1.14.14.154). Catalysed by sterol 14alpha-demethylase: 104057509.
* Delta7-Avenasterol <=> 5-Dehydroavenasterol. Delta7-Avenasterol + 2 Ferrocytochrome b5 + Oxygen + 2 H+ <=> 5-Dehydroavenasterol + 2 Ferricytochrome b5 + 2 H2O (R07486, EC 1.14.19.20). Catalysed by Delta7-sterol 5-desaturase: SC5D.
* 5-Dehydroavenasterol <=> Isofucosterol (R07487, EC 1.3.1.21). Catalysed by 7-dehydrocholesterol reductase: DHCR7.
* Isofucosterol <=> beta-Sitosterol. Isofucosterol + NADPH + H+ <=> beta-Sitosterol + NADP+ (R07488, EC 1.3.1.-). Catalysed by Delta24-sterol reductase: DHCR24.
* Episterol <=> 5-Dehydroepisterol. Episterol + 2 Ferrocytochrome b5 + Oxygen + 2 H+ <=> 5-Dehydroepisterol + 2 Ferricytochrome b5 + 2 H2O (R07491, EC 1.14.19.20). Catalysed by Delta7-sterol 5-desaturase: SC5D.
* 5-Dehydroepisterol <=> 24-Methylenecholesterol (R07492, EC 1.3.1.21). Catalysed by 7-dehydrocholesterol reductase: DHCR7.
* 24-Methylenecholesterol <=> Campesterol. 24-Methylenecholesterol + NADPH + H+ <=> Campesterol + NADP+ (R07493, EC 1.3.1.-). Catalysed by Delta24-sterol reductase: DHCR24.
* (3S)-Citramalyl-CoA <=> Acetyl-CoA + Pyruvate (R00237, EC 4.1.3.25). Catalysed by (S)-citramalyl-CoA lyase: CLYBL (104057299).
* OPC8-CoA <=> trans-2-Enoyl-OPC8-CoA. OPC8-CoA + FAD <=> trans-2-Enoyl-OPC8-CoA + FADH2 (R07888, EC 1.3.3.6). Catalysed by acyl-CoA oxidase: ACOX1, ACOX3.
* 3-Oxo-OPC8-CoA <=> OPC6-CoA. OPC6-CoA + Acetyl-CoA <=> CoA + 3-Oxo-OPC8-CoA (R07891, EC 2.3.1.16). Catalysed by acetyl-CoA acyltransferase 1: ACAA1.
* OPC6-CoA <=> trans-2-Enoyl-OPC6-CoA. OPC6-CoA + FAD <=> trans-2-Enoyl-OPC6-CoA + FADH2 (R07892, EC 1.3.3.6). Catalysed by acyl-CoA oxidase: ACOX1, ACOX3.
* 3-Oxo-OPC6-CoA <=> OPC4-CoA. OPC4-CoA + Acetyl-CoA <=> CoA + 3-Oxo-OPC6-CoA (R07895, EC 2.3.1.16). Catalysed by acetyl-CoA acyltransferase 1: ACAA1.
* OPC4-CoA <=> trans-2-Enoyl-OPC4-CoA. OPC4-CoA + FAD <=> trans-2-Enoyl-OPC4-CoA + FADH2 (R07896, EC 1.3.3.6). Catalysed by acyl-CoA oxidase: ACOX1, ACOX3.
* 3-Oxo-OPC4-CoA <=> (+)-7-Isojasmonic acid CoA. (+)-7-Isojasmonic acid CoA + Acetyl-CoA <=> CoA + 3-Oxo-OPC4-CoA (R07899, EC 2.3.1.16). Catalysed by acetyl-CoA acyltransferase 1: ACAA1.
* Pyruvate <=> Oxaloacetate. ATP + Pyruvate + HCO3- <=> ADP + Orthophosphate + Oxaloacetate (R00344, EC 6.4.1.1). Catalysed by pyruvate carboxylase: PC (104056235).
* Citrate <=> Acetyl-CoA. ATP + Citrate + CoA <=> ADP + Orthophosphate + Acetyl-CoA + Oxaloacetate (R00352, EC 2.3.3.8). Catalysed by ATP citrate (pro-S)-lyase: ACLY (104054486).
* (2S)-Ethylmalonyl-CoA <=> (2R)-Ethylmalonyl-CoA (R09979, EC 5.1.99.1). Catalysed by methylmalonyl-CoA/ethylmalonyl-CoA epimerase: MCEE.
* 2-Oxoglutarate <=> L-Glutamate. L-Glutamate + NADP+ + H2O <=> 2-Oxoglutarate + Ammonia + NADPH + H+ (R00248, EC 1.4.1.3). Catalysed by glutamate dehydrogenase (NAD(P)+): GLUD1 (104065080), 128853617.
* D-Erythrose 4-phosphate + Glycerone phosphate <=> Sedoheptulose 1,7-bisphosphate. Sedoheptulose 1,7-bisphosphate <=> Glycerone phosphate + D-Erythrose 4-phosphate (R01829, EC 4.1.2.13). Catalysed by fructose-bisphosphate aldolase, class I: ALDOC, ALDOA, ALDOB.
* 3-Methyl-2-oxobutanoic acid <=> L-Valine. L-Valine + 2-Oxoglutarate <=> 3-Methyl-2-oxobutanoic acid + L-Glutamate (R01214, EC 2.6.1.42). Catalysed by branched-chain amino acid aminotransferase: BCAT1, 128849802.
* (S)-3-Methyl-2-oxopentanoic acid <=> L-Isoleucine. L-Isoleucine + 2-Oxoglutarate <=> (S)-3-Methyl-2-oxopentanoic acid + L-Glutamate (R02199, EC 2.6.1.42). Catalysed by branched-chain amino acid aminotransferase: BCAT1, 128849802.
* D-Glycerate <=> 2-Phospho-D-glycerate. D-Glycerate + ATP <=> 2-Phospho-D-glycerate + ADP (R08572, EC 2.7.1.165). Catalysed by glycerate 2-kinase: GLYCTK (104066739).
* L-Glutamate <=> L-Glutamyl-tRNA(Glu). tRNA(Glu) + L-Glutamate + ATP <=> L-Glutamyl-tRNA(Glu) + Diphosphate + AMP (R05578, EC 6.1.1.17). Catalysed by glutamyl-tRNA synthetase: EARS2 (104065059); bifunctional glutamyl/prolyl-tRNA synthetase: EPRS1 (104064810).
* Malonyl-[acp] methyl ester <=> 3-Ketoglutaryl-[acp] methyl ester. Malonyl-[acp] methyl ester + Malonyl-[acyl-carrier protein] <=> 3-Ketoglutaryl-[acp] methyl ester + CO2 + Acyl-carrier protein (R10115, EC 2.3.1.179). Catalysed by 3-oxoacyl-[acyl-carrier-protein] synthase II: OXSM.
* Glutaryl-[acp] methyl ester <=> 3-Ketopimeloyl-[acp] methyl ester. Glutaryl-[acp] methyl ester + Malonyl-[acyl-carrier protein] <=> 3-Ketopimeloyl-[acp] methyl ester + CO2 + Acyl-carrier protein (R10119, EC 2.3.1.179). Catalysed by 3-oxoacyl-[acyl-carrier-protein] synthase II: OXSM.
* alpha-D-Sedoheptulopyranose 7-phosphate <=> 2-epi-5-epi-Valiolone. alpha-D-Sedoheptulopyranose 7-phosphate <=> 2-epi-5-epi-Valiolone + Orthophosphate (R10937, EC 4.2.3.152). Catalysed by 2-epi-5-epi-valiolone synthase: 104061234.
* Uridine <=> alpha-D-Ribose 1-phosphate. Uridine + Orthophosphate <=> Uracil + alpha-D-Ribose 1-phosphate (R01876, EC 2.4.2.3). Catalysed by uridine phosphorylase: UPP2 (104056200), UPP1 (104059201), 128850702, 128850762.
* Riboflavin <=> FMN. ATP + Riboflavin <=> ADP + FMN (R00549, EC 2.7.1.26). Catalysed by riboflavin kinase: RFK (104058412).
* FMN <=> FAD. ATP + FMN <=> Diphosphate + FAD (R00161, EC 2.7.7.2). Catalysed by FAD synthetase: FLAD1 (104065071).
* 5-Methoxy-2-methyl-3-(all-trans-polyprenyl)benzene-1,4-diol <=> 3-Demethylubiquinol. 5-Methoxy-2-methyl-3-(all-trans-polyprenyl)benzene-1,4-diol + Reduced acceptor + Oxygen <=> 3-Demethylubiquinol + Acceptor + H2O (R12067, EC 1.14.99.60). Catalysed by 3-demethoxyubiquinol 3-hydroxylase: COQ7, COQ7 (104063815).
* L-Cystathionine <=> L-Homocysteine. L-Cystathionine + H2O <=> L-Homocysteine + Ammonia + Pyruvate (R01286, EC 4.4.1.13). Catalysed by kynurenine---oxoglutarate transaminase / cysteine-S-conjugate beta-lyase / glutamine---phenylpyruvate transaminase: KYAT3 (104055289), KYAT1 (104066790).
* L-Homocysteine <=> L-Methionine. 5-Methyltetrahydrofolate + L-Homocysteine <=> Tetrahydrofolate + L-Methionine (R00946, EC 2.1.1.13). Catalysed by 5-methyltetrahydrofolate--homocysteine methyltransferase: MTR (104060354).
* Cob(II)yrinate a,c diamide <=> Adenosyl cobyrinate a,c diamide. 2 ATP + 2 Cob(II)yrinate a,c diamide + [Reduced NADPH---hemoprotein reductase] <=> 2 Triphosphate + 2 Adenosyl cobyrinate a,c diamide + [Oxidized NADPH---hemoprotein reductase] (R12184, EC 2.5.1.17). Catalysed by cob(I)alamin adenosyltransferase: MMAB (104058908).
* 5-Carboxy-2-pentenoyl-CoA <=> (3S)-3-Hydroxyadipyl-CoA. 5-Carboxy-2-pentenoyl-CoA + H2O <=> (3S)-3-Hydroxyadipyl-CoA (R06942, EC 4.2.1.17). Catalysed by enoyl-CoA hydratase: ECHS1; enoyl-CoA hydratase / 3-hydroxyacyl-CoA dehydrogenase / 3,2-trans-enoyl-CoA isomerase: EHHADH; enoyl-CoA hydratase / long-chain 3-hydroxyacyl-CoA dehydrogenase: HADHA.
* (3S)-3-Hydroxyadipyl-CoA <=> 3-Oxoadipyl-CoA. (3S)-3-Hydroxyadipyl-CoA + NAD+ <=> 3-Oxoadipyl-CoA + NADH + H+ (R06941, EC 1.1.1.35). Catalysed by 3-hydroxyacyl-CoA dehydrogenase: HADH; enoyl-CoA hydratase / 3-hydroxyacyl-CoA dehydrogenase / 3,2-trans-enoyl-CoA isomerase: EHHADH.
* D-Fructose 6-phosphate <=> D-Mannose 6-phosphate. D-Mannose 6-phosphate <=> D-Fructose 6-phosphate (R00772, EC 5.3.1.8). Catalysed by mannose-6-phosphate isomerase: MPI (104066271).
* Oxaloacetate <=> L-Aspartate. L-Aspartate + 2-Oxoglutarate <=> Oxaloacetate + L-Glutamate (R00355, EC 2.6.1.1). Catalysed by aspartate aminotransferase, cytoplasmic: GOT1; aspartate aminotransferase, mitochondrial: GOT2.
* Pyruvate <=> L-Alanine. L-Alanine + 2-Oxoglutarate <=> Pyruvate + L-Glutamate (R00258, EC 2.6.1.2). Catalysed by alanine transaminase: GPT2 (104055749), GPT (104058217), 128851315.
* 7,8-Dihydroneopterin 3'-triphosphate <=> 6-Carboxy-5,6,7,8-tetrahydropterin. 7,8-Dihydroneopterin 3'-triphosphate + H2O <=> 6-Carboxy-5,6,7,8-tetrahydropterin + Acetaldehyde + Triphosphate (R09959, EC 4.1.2.50). Catalysed by 6-pyruvoyltetrahydropterin/6-carboxytetrahydropterin synthase: PTS.
* Acetate <=> Acetyl-CoA. ATP + Acetate + CoA <=> AMP + Diphosphate + Acetyl-CoA (R00235, EC 6.2.1.1). Catalysed by acetyl-CoA synthetase: ACSS1 (104060749), 104061696, ACSS2 (104063228).
* 2-Oxo-3-hydroxy-4-phosphobutanoate <=> O-Phospho-4-hydroxy-L-threonine. O-Phospho-4-hydroxy-L-threonine + 2-Oxoglutarate <=> 2-Oxo-3-hydroxy-4-phosphobutanoate + L-Glutamate (R05085, EC 2.6.1.52). Catalysed by phosphoserine aminotransferase: PSAT1.
* Pyridoxine phosphate <=> Pyridoxal phosphate. Pyridoxine phosphate + Oxygen <=> Hydrogen peroxide + Pyridoxal phosphate (R00278, EC 1.4.3.5). Catalysed by pyridoxamine 5'-phosphate oxidase: PNPO (104068271).
* Thiamin monophosphate <=> Thiamine. Thiamin monophosphate + H2O <=> Thiamine + Orthophosphate (R02135, EC 3.1.3.1, 3.1.3.2). Catalysed by alkaline phosphatase: 104057858, 104057859, ALPL; low molecular weight phosphotyrosine protein phosphatase: ACP1 (104066986).
* Thiamine <=> Thiamin diphosphate. ATP + Thiamine <=> AMP + Thiamin diphosphate (R00619, EC 2.7.6.2). Catalysed by thiamine pyrophosphokinase: TPK1 (104065958).
* L-Tryptophan <=> Tryptamine. L-Tryptophan <=> Tryptamine + CO2 (R00685, EC 4.1.1.105, 4.1.1.28). Catalysed by aromatic-L-amino-acid/L-tryptophan decarboxylase: DDC.
* 2-trans,6-trans-Farnesal <=> Farnesoic acid. 2-trans,6-trans-Farnesal + NAD+ + H2O <=> Farnesoic acid + NADH + H+ (R08146, EC 1.2.1.3). Catalysed by aldehyde dehydrogenase (NAD+): ALDH3A2, ALDH2.
* Urate <=> 5-Hydroxyisourate. Urate + Oxygen + H2O <=> 5-Hydroxyisourate + Hydrogen peroxide (R02106, EC 1.7.3.3). Catalysed by urate oxidase: 104055208.
* L-Threonine <=> 2-Oxobutanoate. L-Threonine <=> 2-Oxobutanoate + Ammonia (R00996, EC 4.3.1.19). Catalysed by threonine dehydratase: 104063056; L-serine/L-threonine ammonia-lyase: SDSL.
* L-Cystathionine <=> L-Cysteine. L-Cystathionine + H2O <=> L-Cysteine + Ammonia + 2-Oxobutanoate (R01001, EC 4.4.1.1). Catalysed by cystathionine gamma-lyase: CTH (104066601).
* L-Tyrosine <=> Tyramine. L-Tyrosine <=> Tyramine + CO2 (R00736, EC 4.1.1.28). Catalysed by aromatic-L-amino-acid/L-tryptophan decarboxylase: DDC.
* Ammonia <=> L-Glutamine. ATP + L-Glutamate + Ammonia <=> ADP + Orthophosphate + L-Glutamine (R00253, EC 6.3.1.2). Catalysed by glutamine synthetase: 104055876, GLUL (104058145).
* (2R)-3-Sulfolactate <=> 3-Sulfopyruvate. (2R)-3-Sulfolactate + NAD+ <=> 3-Sulfopyruvate + NADH + H+ (R07136, EC 1.1.1.37). Catalysed by malate dehydrogenase: MDH1; malate dehydrogenase: MDH2.
* N-Acetylornithine <=> L-Ornithine. N-Acetylornithine + H2O <=> Acetate + L-Ornithine (R00669, EC 3.5.1.14). Catalysed by aminoacylase: ACY1 (104066707).
* L-Aspartate <=> beta-Alanine. L-Aspartate <=> beta-Alanine + CO2 (R00489, EC 4.1.1.11, 4.1.1.15). Catalysed by glutamate decarboxylase: GAD1, GAD2; sulfinoalanine decarboxylase / aspartate 1-decarboxylase: CSAD (104063988), GADL1 (104067610).
* (GlcNAc)2 (Man)9 (Asn)1 <=> (GlcNAc)2 (Man)8 (Asn)1. H2O + G00011 <=> D-Mannose + G10694 (R06722, EC 3.2.1.209). Catalysed by endoplasmic reticulum Man9GlcNAc2 1,2-alpha-mannosidase: MAN1B1 (104059115).
